Carbon metabolism - Paenibacillus rhizovicinus
KEGG pathway prz01200
Organism: Paenibacillus rhizovicinus (Prokaryotes > Bacteria > Bacilli > Paenibacillus)
Projected from a reference pathway through KEGG orthologs, so not all of it need apply to this organism.
Class: Pathway map

Pentose phosphate pathway (Pentose phosphate cycle) (module M00004, complete in this genome):
1) beta-D-Glucose 6-phosphate => D-Glucono-1,5-lactone 6-phosphate. beta-D-Glucose 6-phosphate + NADP+ <=> D-Glucono-1,5-lactone 6-phosphate + NADPH + H+ (R02736, EC 1.1.1.363, 1.1.1.49). Catalysed by glucose-6-phosphate 1-dehydrogenase: GZH47_21735, GZH47_26505. Alternatively: beta-D-Glucose 6-phosphate + NAD+ <=> D-Glucono-1,5-lactone 6-phosphate + NADH + H+ (R10907, EC 1.1.1.363). Catalysed by glucose-6-phosphate 1-dehydrogenase: GZH47_21735, GZH47_26505.
2) D-Glucono-1,5-lactone 6-phosphate => 6-Phospho-D-gluconate. D-Glucono-1,5-lactone 6-phosphate + H2O <=> 6-Phospho-D-gluconate (R02035, EC 3.1.1.31). Catalysed by 6-phosphogluconolactonase: GZH47_15975, GZH47_26600.
3) 6-Phospho-D-gluconate => D-Ribulose 5-phosphate. 6-Phospho-D-gluconate + NADP+ <=> D-Ribulose 5-phosphate + CO2 + NADPH + H+ (R01528, EC 1.1.1.44). Catalysed by 6-phosphogluconate dehydrogenase: gndA (GZH47_26520), gndA (GZH47_28525). Alternatively: 6-Phospho-D-gluconate + NAD+ <=> D-Ribulose 5-phosphate + CO2 + NADH + H+ (R10221, EC 1.1.1.343). Catalysed by 6-phosphogluconate dehydrogenase: gndA.
4) D-Ribulose 5-phosphate <=> D-Xylulose 5-phosphate (R01529, EC 5.1.3.1). Catalysed by ribulose-phosphate 3-epimerase: rpe (GZH47_09490), GZH47_28835.
5) From the product of step 3: D-Ribulose 5-phosphate <=> D-Ribose 5-phosphate. D-Ribose 5-phosphate <=> D-Ribulose 5-phosphate (R01056, EC 5.3.1.6). Catalysed by ribose 5-phosphate isomerase A: rpiA (GZH47_06530); ribose 5-phosphate isomerase B: rpiB (GZH47_18060), rpiB (GZH47_24850).
6) D-Ribose 5-phosphate + D-Xylulose 5-phosphate <=> Sedoheptulose 7-phosphate + D-Glyceraldehyde 3-phosphate. Sedoheptulose 7-phosphate + D-Glyceraldehyde 3-phosphate <=> D-Ribose 5-phosphate + D-Xylulose 5-phosphate (R01641, EC 2.2.1.1). Catalysed by transketolase: tkt (GZH47_22270), tkt (GZH47_26510).
7) Sedoheptulose 7-phosphate + D-Glyceraldehyde 3-phosphate <=> D-Erythrose 4-phosphate + D-Fructose 6-phosphate (R08575, EC 2.2.1.2). Catalysed by transaldolase: fsa (GZH47_26515).
8) D-Erythrose 4-phosphate + D-Xylulose 5-phosphate <=> D-Fructose 6-phosphate + D-Glyceraldehyde 3-phosphate. D-Fructose 6-phosphate + D-Glyceraldehyde 3-phosphate <=> D-Erythrose 4-phosphate + D-Xylulose 5-phosphate (R01067, EC 2.2.1.1). Catalysed by transketolase: tkt.
9) D-Fructose 6-phosphate <=> alpha-D-Glucose 6-phosphate. alpha-D-Glucose 6-phosphate <=> D-Fructose 6-phosphate (R13199, EC 5.3.1.9). Catalysed by glucose-6-phosphate isomerase: GZH47_00755, GZH47_22285.
10) alpha-D-Glucose 6-phosphate <=> beta-D-Glucose 6-phosphate (R02739, EC 5.3.1.9). Catalysed by glucose-6-phosphate isomerase: GZH47_00755, GZH47_22285.

Glycolysis (Embden-Meyerhof pathway), glucose => pyruvate (module M00001, complete in this genome):
1) alpha-D-Glucose => alpha-D-Glucose 6-phosphate. ATP + alpha-D-Glucose <=> ADP + alpha-D-Glucose 6-phosphate (R01786, EC 2.7.1.2). Catalysed by glucokinase: GZH47_14765, GZH47_17795, GZH47_23400, GZH47_23835, GZH47_24610.
2) alpha-D-Glucose 6-phosphate <=> D-Fructose 6-phosphate. Reaction R13199 (GZH47_00755, GZH47_22285), as in step 9 of module M00004.
3) D-Fructose 6-phosphate => D-Fructose 1,6-bisphosphate. ATP + D-Fructose 6-phosphate <=> ADP + D-Fructose 1,6-bisphosphate (R00756, EC 2.7.1.11). Catalysed by 6-phosphofructokinase 1: pfkA (GZH47_06845).
4) D-Fructose 1,6-bisphosphate <=> Glycerone phosphate + D-Glyceraldehyde 3-phosphate (R01068, EC 4.1.2.13). Catalysed by fructose-bisphosphate aldolase, class II: GZH47_15040, GZH47_24635.
5) Glycerone phosphate <=> D-Glyceraldehyde 3-phosphate. D-Glyceraldehyde 3-phosphate <=> Glycerone phosphate (R01015, EC 5.3.1.1). Catalysed by triosephosphate isomerase (TIM): GZH47_14705.
6) D-Glyceraldehyde 3-phosphate <=> 3-Phospho-D-glyceroyl phosphate. D-Glyceraldehyde 3-phosphate + Orthophosphate + NAD+ <=> 3-Phospho-D-glyceroyl phosphate + NADH + H+ (R01061, EC 1.2.1.12). Catalysed by glyceraldehyde 3-phosphate dehydrogenase (phosphorylating): gap (GZH47_14715), GZH47_19540, gap (GZH47_20655).
7) 3-Phospho-D-glyceroyl phosphate <=> 3-Phospho-D-glycerate. ATP + 3-Phospho-D-glycerate <=> ADP + 3-Phospho-D-glyceroyl phosphate (R01512, EC 2.7.2.3). Catalysed by phosphoglycerate kinase: GZH47_14710.
8) 3-Phospho-D-glycerate <=> 2-Phospho-D-glycerate. 2-Phospho-D-glycerate <=> 3-Phospho-D-glycerate (R01518, EC 5.4.2.11, 5.4.2.12). Catalysed by 2,3-bisphosphoglycerate-dependent phosphoglycerate mutase: GZH47_01860, GZH47_12515; 2,3-bisphosphoglycerate-independent phosphoglycerate mutase: GZH47_14700.
9) 2-Phospho-D-glycerate <=> Phosphoenolpyruvate. 2-Phospho-D-glycerate <=> Phosphoenolpyruvate + H2O (R00658, EC 4.2.1.11). Catalysed by enolase 1/2/3: eno (GZH47_14695).
10) Phosphoenolpyruvate => Pyruvate. ATP + Pyruvate <=> ADP + Phosphoenolpyruvate (R00200, EC 2.7.1.40). Catalysed by pyruvate kinase: pyk (GZH47_07035), pyk (GZH47_12415).

Citrate cycle (TCA cycle, Krebs cycle) (module M00009, complete in this genome):
1) Acetyl-CoA + Oxaloacetate <=> Citrate. Citrate + CoA <=> Acetyl-CoA + H2O + Oxaloacetate (R00351, EC 2.3.3.1, 2.3.3.5). Catalysed by citrate synthase: citZ (GZH47_07000); 2-methylcitrate synthase: citZ (GZH47_07000), GZH47_10860.
2) Citrate => Isocitrate. Citrate <=> cis-Aconitate + H2O (R01325, EC 4.2.1.3). Catalysed by aconitate hydratase: acnA (GZH47_12180). Then: Isocitrate <=> cis-Aconitate + H2O (R01900, EC 4.2.1.3). Catalysed by aconitate hydratase: acnA. Alternatively: Citrate <=> Isocitrate (R01324, EC 4.2.1.3). Catalysed by aconitate hydratase: acnA.
3) Isocitrate => 2-Oxoglutarate. Isocitrate + NADP+ <=> Oxalosuccinate + NADPH + H+ (R01899, EC 1.1.1.42). Catalysed by isocitrate dehydrogenase: icd (GZH47_06995). Then: Oxalosuccinate <=> 2-Oxoglutarate + CO2 (R00268, EC 1.1.1.42). Catalysed by isocitrate dehydrogenase: icd. Alternatively: Isocitrate + NADP+ <=> 2-Oxoglutarate + CO2 + NADPH + H+ (R00267, EC 1.1.1.42). Catalysed by isocitrate dehydrogenase: icd.
4) 2-Oxoglutarate + Enzyme N6-(lipoyl)lysine => [Dihydrolipoyllysine-residue succinyltransferase] S-succinyldihydrolipoyllysine. 2-Oxoglutarate + Thiamin diphosphate <=> 3-Carboxy-1-hydroxypropyl-ThPP + CO2 (R00621, EC 1.2.4.2). Catalysed by 2-oxoglutarate dehydrogenase E1 component: GZH47_29810. Then: 3-Carboxy-1-hydroxypropyl-ThPP + Enzyme N6-(lipoyl)lysine <=> [Dihydrolipoyllysine-residue succinyltransferase] S-succinyldihydrolipoyllysine + Thiamin diphosphate (R03316, EC 1.2.4.2). Catalysed by 2-oxoglutarate dehydrogenase E1 component: GZH47_29810. Alternatively: 2-Oxoglutarate + Enzyme N6-(lipoyl)lysine <=> [Dihydrolipoyllysine-residue succinyltransferase] S-succinyldihydrolipoyllysine + CO2 (R01700, EC 1.2.4.2). Catalysed by 2-oxoglutarate dehydrogenase E1 component: GZH47_29810.
5) [Dihydrolipoyllysine-residue succinyltransferase] S-succinyldihydrolipoyllysine => Succinyl-CoA + Enzyme N6-(dihydrolipoyl)lysine. Succinyl-CoA + Enzyme N6-(dihydrolipoyl)lysine <=> CoA + [Dihydrolipoyllysine-residue succinyltransferase] S-succinyldihydrolipoyllysine (R02570, EC 2.3.1.61). Catalysed by 2-oxoglutarate dehydrogenase E2 component (dihydrolipoamide succinyltransferase): odhB (GZH47_29815).
6) Enzyme N6-(dihydrolipoyl)lysine => Enzyme N6-(lipoyl)lysine. Enzyme N6-(dihydrolipoyl)lysine + NAD+ <=> Enzyme N6-(lipoyl)lysine + NADH + H+ (R07618, EC 1.8.1.4). Catalysed by dihydrolipoyl dehydrogenase: lpdA (GZH47_04995), lpdA (GZH47_29565).
- Alternative to steps 4-5: 2-Oxoglutarate <=> Succinyl-CoA. 2 Reduced ferredoxin + Succinyl-CoA + CO2 + 2 H+ <=> 2 Oxidized ferredoxin + 2-Oxoglutarate + CoA (R01197, EC 1.2.7.11, 1.2.7.3). Catalysed by 2-oxoglutarate/2-oxoacid ferredoxin oxidoreductase subunit alpha: GZH47_03520; 2-oxoglutarate/2-oxoacid ferredoxin oxidoreductase subunit beta: GZH47_03515.
7) Succinyl-CoA <=> Succinate. ATP + Succinate + CoA <=> ADP + Orthophosphate + Succinyl-CoA (R00405, EC 6.2.1.5). Catalysed by succinyl-CoA synthetase alpha subunit: sucD (GZH47_03990); succinyl-CoA synthetase beta subunit: sucC (GZH47_03995).
8) Succinate <=> Fumarate. Quinone + Succinate <=> Hydroquinone + Fumarate (R02164, EC 1.3.5.1). Catalysed by succinate dehydrogenase flavoprotein subunit: sdhA (GZH47_07495); succinate dehydrogenase iron-sulfur subunit: sdhB (GZH47_07490); succinate dehydrogenase cytochrome b subunit: GZH47_07500.
9) Fumarate <=> (S)-Malate. (S)-Malate <=> Fumarate + H2O (R01082, EC 4.2.1.2). Catalysed by fumarate hydratase, class I: GZH47_23905; fumarate hydratase, class II: fumC (GZH47_22675).
10) (S)-Malate => Oxaloacetate. (S)-Malate + NAD+ <=> Oxaloacetate + NADH + H+ (R00342, EC 1.1.1.37). Catalysed by malate dehydrogenase: mdh (GZH47_06990). Alternatively: (S)-Malate + Quinone <=> Oxaloacetate + Hydroquinone (R00361, EC 1.1.5.4). Catalysed by malate dehydrogenase (quinone): GZH47_15495.

Methylcitrate cycle (module M00982, complete in this genome):
1) Oxaloacetate + Propanoyl-CoA <=> 2-Methylcitrate. 2-Methylcitrate + CoA <=> Propanoyl-CoA + Oxaloacetate + H2O (R00931, EC 2.3.3.5). Catalysed by 2-methylcitrate synthase: citZ, GZH47_10860.
2) 2-Methylcitrate => 2-Methyl-trans-aconitate. Reaction R11263. No gene is listed for this step.
3) 2-Methyl-trans-aconitate => (Z)-But-2-ene-1,2,3-tricarboxylate. Reaction R11264. No gene is listed for this step.
- Alternative to steps 2-3: 2-Methylcitrate => (Z)-But-2-ene-1,2,3-tricarboxylate. 2-Methylcitrate <=> (Z)-But-2-ene-1,2,3-tricarboxylate + H2O (R04424, EC 4.2.1.79). Catalysed by 2-methylcitrate dehydratase: GZH47_10855.
4) (Z)-But-2-ene-1,2,3-tricarboxylate <=> (2S,3R)-3-Hydroxybutane-1,2,3-tricarboxylate. (2S,3R)-3-Hydroxybutane-1,2,3-tricarboxylate <=> (Z)-But-2-ene-1,2,3-tricarboxylate + H2O (R04425, EC 4.2.1.99). Catalysed by aconitate hydratase A / 2-methylisocitrate dehydratase: acnA.
5) (2S,3R)-3-Hydroxybutane-1,2,3-tricarboxylate <=> Succinate. (2S,3R)-3-Hydroxybutane-1,2,3-tricarboxylate <=> Pyruvate + Succinate (R00409, EC 4.1.3.30). Catalysed by methylisocitrate lyase: prpB (GZH47_10865).
6) Succinate <=> Fumarate. Reaction R02164 (sdhA, sdhB, GZH47_07500), as in step 8 of module M00009.
7) Fumarate <=> (S)-Malate. Reaction R01082 (GZH47_23905, fumC), as in step 9 of module M00009.
8) (S)-Malate => Oxaloacetate. Reaction R00342 (mdh), as in step 10 of module M00009. Alternatively: Reaction R00361 (GZH47_15495), as in step 10 of module M00009.

Formaldehyde assimilation, ribulose monophosphate pathway (module M00345, complete in this genome):
1) D-Ribulose 5-phosphate + Formaldehyde <=> D-arabino-Hex-3-ulose 6-phosphate (R05338, EC 4.1.2.43). Catalysed by 3-hexulose-6-phosphate synthase: hxlA (GZH47_09140), GZH47_10845.
2) D-arabino-Hex-3-ulose 6-phosphate <=> D-Fructose 6-phosphate (R05339, EC 5.3.1.27). Catalysed by 6-phospho-3-hexuloisomerase: hxlB (GZH47_09135).
3) D-Fructose 6-phosphate => D-Fructose 1,6-bisphosphate. Reaction R00756 (pfkA), as in step 3 of module M00001.
4) D-Fructose 1,6-bisphosphate <=> D-Glyceraldehyde 3-phosphate. Reaction R01068 (GZH47_15040, GZH47_24635), as in step 4 of module M00001.

Serine biosynthesis, glycerate-3P => serine (module M00020, complete in this genome):
1) 3-Phospho-D-glycerate => 3-Phosphonooxypyruvate. 3-Phospho-D-glycerate + NAD+ <=> 3-Phosphonooxypyruvate + NADH + H+ (R01513, EC 1.1.1.95). Catalysed by D-3-phosphoglycerate dehydrogenase / 2-oxoglutarate reductase: GZH47_04760.
2) 3-Phosphonooxypyruvate => O-Phospho-L-serine. O-Phospho-L-serine + 2-Oxoglutarate <=> 3-Phosphonooxypyruvate + L-Glutamate (R04173, EC 2.6.1.52). Catalysed by phosphoserine aminotransferase: serC (GZH47_07335).
3) O-Phospho-L-serine => L-Serine. O-Phospho-L-serine + H2O <=> L-Serine + Orthophosphate (R00582, EC 3.1.3.3). Catalysed by phosphoserine phosphatase: GZH47_29430.

Cysteine biosynthesis, serine => cysteine (module M00021, complete in this genome):
1) L-Serine => O-Acetyl-L-serine. L-Serine + Acetyl-CoA <=> O-Acetyl-L-serine + CoA (R00586, EC 2.3.1.30). Catalysed by serine O-acetyltransferase: cysE (GZH47_18755), GZH47_19685.
2) O-Acetyl-L-serine + Hydrogen sulfide => L-Cysteine. O-Acetyl-L-serine + Hydrogen sulfide <=> L-Cysteine + Acetate (R00897, EC 2.5.1.47). Catalysed by cysteine synthase: GZH47_11615, cysK (GZH47_15815), cysK (GZH47_22835), cysK (GZH47_23295).

Phosphate acetyltransferase-acetate kinase pathway, acetyl-CoA => acetate (module M00579, complete in this genome):
1) Acetyl-CoA <=> Acetyl phosphate. Acetyl-CoA + Orthophosphate <=> CoA + Acetyl phosphate (R00230, EC 2.3.1.8). Catalysed by putative phosphotransacetylase: GZH47_03510.
2) Acetyl phosphate <=> Acetate. ATP + Acetate <=> ADP + Acetyl phosphate (R00315, EC 2.7.2.1). Catalysed by acetate kinase: GZH47_04335.

Reductive citrate cycle (Arnon-Buchanan cycle) (module M00173, partly present):
1) Acetyl-CoA <=> Pyruvate. 2 Reduced ferredoxin + Acetyl-CoA + CO2 + 2 H+ <=> 2 Oxidized ferredoxin + Pyruvate + CoA (R01196, EC 1.2.7.1, 1.2.7.11). Catalysed by pyruvate ferredoxin oxidoreductase alpha subunit: GZH47_29660; pyruvate ferredoxin oxidoreductase gamma subunit: GZH47_29655; 2-oxoglutarate/2-oxoacid ferredoxin oxidoreductase subunit alpha: GZH47_03520; 2-oxoglutarate/2-oxoacid ferredoxin oxidoreductase subunit beta: GZH47_03515.
2) Pyruvate => Phosphoenolpyruvate. ATP + Pyruvate + H2O <=> AMP + Phosphoenolpyruvate + Orthophosphate (R00199, EC 2.7.9.2). Catalysed by pyruvate, water dikinase: GZH47_19575.
3) Phosphoenolpyruvate => Oxaloacetate. Orthophosphate + Oxaloacetate <=> H2O + Phosphoenolpyruvate + CO2 (R00345, EC 4.1.1.31). Catalysed by phosphoenolpyruvate carboxylase: ppc (GZH47_19150).
4) Oxaloacetate <=> (S)-Malate. Reaction R00342 (mdh), as in step 10 of module M00009.
5) (S)-Malate <=> Fumarate. Reaction R01082 (GZH47_23905, fumC), as in step 9 of module M00009.
6) Fumarate <=> Succinate. Reaction R02164 (sdhA, sdhB, GZH47_07500), as in step 8 of module M00009.
7) Succinate <=> Succinyl-CoA. Reaction R00405 (sucD, sucC), as in step 7 of module M00009.
8) Succinyl-CoA <=> 2-Oxoglutarate. Reaction R01197 (GZH47_03520, GZH47_03515), as in the alternative to steps 4-5 of module M00009.
9) 2-Oxoglutarate <=> Isocitrate. Reaction R00267 (icd), as in step 3 of module M00009.
10) Isocitrate => cis-Aconitate. Reaction R01900 (acnA), as in step 2 of module M00009.
11) cis-Aconitate => Citrate. Reaction R01325 (acnA), as in step 2 of module M00009.
12) Citrate => (3S)-Citryl-CoA. Reaction R01322. No gene is listed for this step.
13) (3S)-Citryl-CoA => Oxaloacetate + Acetyl-CoA. Reaction R00354. No gene is listed for this step.

Formaldehyde assimilation, serine pathway (module M00346, partly present):
1) Glycine => L-Serine. 5,10-Methylenetetrahydrofolate + Glycine + H2O <=> Tetrahydrofolate + L-Serine (R00945, EC 2.1.2.1). Catalysed by glycine hydroxymethyltransferase: GZH47_18070.
2) L-Serine => Hydroxypyruvate. Reaction R00588. No gene is listed for this step.
3) Hydroxypyruvate => D-Glycerate. D-Glycerate + NAD+ <=> Hydroxypyruvate + NADH + H+ (R01388, EC 1.1.1.29). Catalysed by glycerate dehydrogenase: GZH47_04195.
4) D-Glycerate => 2-Phospho-D-glycerate. Reaction R08572. No gene is listed for this step.
5) 2-Phospho-D-glycerate <=> Phosphoenolpyruvate. Reaction R00658 (eno), as in step 9 of module M00001.
6) Phosphoenolpyruvate => Oxaloacetate. Reaction R00345 (ppc), as in step 3 of module M00173.
7) Oxaloacetate <=> (S)-Malate. Reaction R00342 (mdh), as in step 10 of module M00009.
8) (S)-Malate => L-Malyl-CoA. Reaction R01256. No gene is listed for this step.
9) L-Malyl-CoA <=> Glyoxylate. Reaction R00473. No gene is listed for this step.
10) Glyoxylate => Glycine. Reaction R00588. No gene is listed for this step.

Semi-phosphorylative Entner-Doudoroff pathway, gluconate => glycerate-3P (module M00308, partly present):
1) D-Gluconic acid => 2-Dehydro-3-deoxy-D-gluconate. Reaction R01538. No gene is listed for this step.
2) 2-Dehydro-3-deoxy-D-gluconate => 2-Dehydro-3-deoxy-6-phospho-D-gluconate. ATP + 2-Dehydro-3-deoxy-D-gluconate <=> ADP + 2-Dehydro-3-deoxy-6-phospho-D-gluconate (R01541, EC 2.7.1.45). Catalysed by 2-dehydro-3-deoxygluconokinase: GZH47_14525.
3) 2-Dehydro-3-deoxy-6-phospho-D-gluconate <=> D-Glyceraldehyde 3-phosphate + Pyruvate (R05605, EC 4.1.2.14). Catalysed by 2-dehydro-3-deoxyphosphogluconate aldolase / (4S)-4-hydroxy-2-oxoglutarate aldolase: GZH47_09000, eda (GZH47_23570).
4) D-Glyceraldehyde 3-phosphate <=> 3-Phospho-D-glyceroyl phosphate. Reaction R01061 (gap, GZH47_19540), as in step 6 of module M00001.
5) 3-Phospho-D-glyceroyl phosphate <=> 3-Phospho-D-glycerate. Reaction R01512 (GZH47_14710), as in step 7 of module M00001.

Further reactions:
- Acetyl-CoA => Malonyl-CoA. ATP + Acetyl-CoA + HCO3- <=> ADP + Orthophosphate + Malonyl-CoA (R00742, EC 6.4.1.2). Catalysed by acetyl-CoA carboxylase, biotin carboxylase subunit: accC (GZH47_05105); acetyl-CoA carboxylase carboxyl transferase subunit alpha: GZH47_07040; acetyl-CoA carboxylase carboxyl transferase subunit beta: GZH47_07045; acetyl-CoA carboxylase biotin carboxyl carrier protein: accB (GZH47_05110).
- (S)-3-Hydroxybutanoyl-CoA <=> Acetoacetyl-CoA. (S)-3-Hydroxybutanoyl-CoA + NAD+ <=> Acetoacetyl-CoA + NADH + H+ (R01975, EC 1.1.1.35). Catalysed by 3-hydroxyacyl-CoA dehydrogenase: GZH47_12475.
- Acetoacetyl-CoA <=> Acetyl-CoA. 2 Acetyl-CoA <=> CoA + Acetoacetyl-CoA (R00238, EC 2.3.1.9). Catalysed by acetyl-CoA C-acetyltransferase: GZH47_10880.
- D-Erythrose 4-phosphate + Glycerone phosphate => Sedoheptulose 1,7-bisphosphate. Sedoheptulose 1,7-bisphosphate <=> Glycerone phosphate + D-Erythrose 4-phosphate (R01829, EC 4.1.2.13). Catalysed by fructose-bisphosphate aldolase, class II: GZH47_15040, GZH47_24635.
- Hydrogen peroxide => Oxygen. 2 Hydrogen peroxide <=> Oxygen + 2 H2O (R00009, EC 1.11.1.6). Catalysed by catalase: GZH47_00340, GZH47_01840, GZH47_17240.
- Glycine => Ammonia. Glycine + Tetrahydrofolate + NAD+ <=> 5,10-Methylenetetrahydrofolate + Ammonia + CO2 + NADH + H+ (R01221, EC 1.4.1.27). Catalysed by dihydrolipoyl dehydrogenase: lpdA.
- (S)-Malate <=> Pyruvate. (S)-Malate + NAD+ <=> Pyruvate + CO2 + NADH + H+ (R00214, EC 1.1.1.38). Catalysed by malate dehydrogenase (oxaloacetate-decarboxylating): GZH47_30100.
- Acetate => Acetyl-CoA. ATP + Acetate + CoA <=> AMP + Diphosphate + Acetyl-CoA (R00235, EC 6.2.1.1). Catalysed by acetyl-CoA synthetase: acsA (GZH47_28605), GZH47_31215.
- 10-Formyltetrahydrofolate => 5,10-Methenyltetrahydrofolate. 5,10-Methenyltetrahydrofolate + H2O <=> 10-Formyltetrahydrofolate + H+ (R01655, EC 3.5.4.9). Catalysed by methylenetetrahydrofolate dehydrogenase (NADP+) / methenyltetrahydrofolate cyclohydrolase: folD (GZH47_05080), GZH47_20570.
- 5,10-Methenyltetrahydrofolate => 5,10-Methylenetetrahydrofolate. 5,10-Methylenetetrahydrofolate + NADP+ <=> 5,10-Methenyltetrahydrofolate + NADPH (R01220, EC 1.5.1.5). Catalysed by methylenetetrahydrofolate dehydrogenase (NADP+) / methenyltetrahydrofolate cyclohydrolase: folD, GZH47_20570.
- Propanoyl-CoA => Propenoyl-CoA. Electron-transferring flavoprotein + Propanoyl-CoA <=> Reduced electron-transferring flavoprotein + Propenoyl-CoA (R04432, EC 1.3.8.1). Catalysed by butyryl-CoA dehydrogenase: GZH47_10885.
- 3-Oxopropanoate => Acetyl-CoA. 3-Oxopropanoate + CoA + NAD+ <=> Acetyl-CoA + CO2 + NADH + H+ (R00705, EC 1.2.1.18, 1.2.1.27). Catalysed by malonate-semialdehyde dehydrogenase (acetylating) / methylmalonate-semialdehyde dehydrogenase: GZH47_23945.
- 3-Oxopropanoate => Acetyl-CoA. 3-Oxopropanoate + CoA + NADP+ <=> Acetyl-CoA + CO2 + NADPH + H+ (R00706, EC 1.2.1.18). Catalysed by malonate-semialdehyde dehydrogenase (acetylating) / methylmalonate-semialdehyde dehydrogenase: GZH47_23945.
- Dihydrolipoylprotein => Lipoylprotein. Dihydrolipoylprotein + NAD+ <=> Lipoylprotein + NADH + H+ (R03815, EC 1.8.1.4). Catalysed by dihydrolipoyl dehydrogenase: lpdA.
- D-Ribose 5-phosphate <=> 5-Phospho-alpha-D-ribose 1-diphosphate. ATP + D-Ribose 5-phosphate <=> AMP + 5-Phospho-alpha-D-ribose 1-diphosphate (R01049, EC 2.7.6.1). Catalysed by ribose-phosphate pyrophosphokinase: GZH47_00805, GZH47_14780.
- Pyruvate => Acetyl-CoA. Pyruvate + CoA + NAD+ <=> Acetyl-CoA + CO2 + NADH + H+ (R00209, EC 1.2.1.104). Catalysed by pyruvate dehydrogenase E1 component subunit alpha: pdhA (GZH47_29550); pyruvate dehydrogenase E1 component subunit beta: GZH47_29555; dihydrolipoyl dehydrogenase: lpdA; pyruvate dehydrogenase E2 component (dihydrolipoyllysine-residue acetyltransferase): GZH47_29560.
- Crotonoyl-CoA => Butanoyl-CoA. Butanoyl-CoA + NAD+ <=> Crotonoyl-CoA + NADH + H+ (R01171, EC 1.3.1.44). Catalysed by enoyl-[acyl-carrier protein] reductase / trans-2-enoyl-CoA reductase (NAD+): GZH47_25980.
- Butanoyl-CoA => Crotonoyl-CoA. Butanoyl-CoA + FAD <=> FADH2 + Crotonoyl-CoA (R01175, EC 1.3.8.1). Catalysed by butyryl-CoA dehydrogenase: GZH47_10885.
- (S)-3-Hydroxybutanoyl-CoA <=> Acetoacetyl-CoA. (S)-3-Hydroxybutanoyl-CoA + NADP+ <=> Acetoacetyl-CoA + NADPH + H+ (R01976, EC 1.1.1.157). Catalysed by 3-hydroxybutyryl-CoA dehydrogenase: GZH47_04340, GZH47_10875.
- 2-Oxoglutarate => Succinyl-CoA. 2-Oxoglutarate + CoA + NAD+ <=> Succinyl-CoA + CO2 + NADH + H+ (R08549, EC 1.2.1.105). Catalysed by 2-oxoglutarate dehydrogenase E1 component: GZH47_29810; dihydrolipoyl dehydrogenase: lpdA; 2-oxoglutarate dehydrogenase E2 component (dihydrolipoamide succinyltransferase): odhB.
- alpha-D-Glucose 6-phosphate <=> beta-D-Fructose 6-phosphate (R02740, EC 5.3.1.9). Catalysed by glucose-6-phosphate isomerase: GZH47_00755, GZH47_22285.
- L-Serine => Ammonia + Pyruvate. L-Serine <=> Pyruvate + Ammonia (R00220, EC 4.3.1.17, 4.3.1.19). Catalysed by L-serine dehydratase: sdaAA (GZH47_19640), sdaAB (GZH47_19645); threonine dehydratase: ilvA (GZH47_12525).
- D-Gluconic acid => 6-Phospho-D-gluconate. ATP + D-Gluconic acid <=> ADP + 6-Phospho-D-gluconate (R01737, EC 2.7.1.12). Catalysed by gluconokinase: gntK (GZH47_22585).
- Formaldehyde => Formate. Formaldehyde + NAD+ + H2O <=> Formate + NADH + H+ (R00604, EC 1.2.1.46). Catalysed by glutathione-independent formaldehyde dehydrogenase: fdhA (GZH47_27985).
- Formaldehyde => Formate. S-(Hydroxymethyl)glutathione + NAD+ <=> S-Formylglutathione + NADH + H+ (R06983, EC 1.1.1.284). Catalysed by S-(hydroxymethyl)glutathione dehydrogenase / alcohol dehydrogenase: GZH47_00105.
- Links beta-D-Glucose and D-Glucono-1,5-lactone. beta-D-Glucose + NAD+ <=> D-Glucono-1,5-lactone + NADH + H+ (R01520, EC 1.1.1.47). Catalysed by glucose 1-dehydrogenase: GZH47_21975, GZH47_21980, GZH47_22620.
- Links beta-D-Glucose and D-Glucono-1,5-lactone. beta-D-Glucose + NADP+ <=> D-Glucono-1,5-lactone + NADPH + H+ (R01521, EC 1.1.1.47). Catalysed by glucose 1-dehydrogenase: GZH47_21975, GZH47_21980, GZH47_22620.

Modules complete in this genome:
- Serine biosynthesis, glycerate-3P => serine (M00020)
- Cysteine biosynthesis, serine => cysteine (M00021)
- Formaldehyde assimilation, ribulose monophosphate pathway (M00345)
- Citrate cycle, first carbon oxidation, oxaloacetate => 2-oxoglutarate (M00010)
- Citrate cycle, second carbon oxidation, 2-oxoglutarate => oxaloacetate (M00011)
- Glycolysis, core module involving three-carbon compounds (M00002)
- Pentose phosphate pathway (Pentose phosphate cycle) (M00004)
- PRPP biosynthesis, ribose-5P => PRPP (M00005)
- Pentose phosphate pathway, oxidative phase, glucose-6P => ribulose-5P (M00006)
- Glycolysis (Embden-Meyerhof pathway), glucose => pyruvate (M00001)
- Pentose phosphate pathway, non-oxidative phase, fructose-6P => ribose-5P (M00007)
- Citrate cycle (TCA cycle, Krebs cycle) (M00009)
- Phosphate acetyltransferase-acetate kinase pathway, acetyl-CoA => acetate (M00579)
- Pentose phosphate pathway, archaea, fructose-6P => ribose-5P (M00580)
- CAM (Crassulacean acid metabolism), dark (M00168)
- Pyruvate oxidation, pyruvate => acetyl-CoA (M00307)
- Methylcitrate cycle (M00982)
